Carbon fixation in photosynthetic organisms in Kytococcus sedentarius DSM 20547
Subsystem of KBase model GCF_000023925.1, a genome-scale metabolic model of Kytococcus sedentarius DSM 20547. It holds 3 reactions and 3 genes.
The model file names no subsystems; reactions are grouped by the subsystem or pathway that their identifiers have in BiGG, VMH, KEGG or MetaCyc, so a group may be only a fragment of its pathway.

1. Sedoheptulose 1,7-bisphosphate D-glyceraldehyde-3-phosphate-lyase (rxn01334_c0), EC 4.1.2.-, 4.1.2.13
   Sedoheptulose 1,7-bisphosphate <-> Glycerone-phosphate + D-Erythrose4-phosphate  (cytosol)
   Genes: KSED_RS02720

2. D-Fructose 6-phosphate:D-glyceraldehyde-3-phosphate glycolaldehyde transferase (rxn00785_c0), EC 2.2.1.1
   D-fructose-6-phosphate + Glyceraldehyde3-phosphate <-> D-Xylulose5-phosphate + D-Erythrose4-phosphate  (cytosol)
   Genes: KSED_RS06450

3. D-fructose-6-phosphate D-erythrose-4-phosphate-lyase (adding phosphate; acetyl-phosphate-forming) (rxn00548_c0), EC 4.1.2.22
   Phosphate + D-fructose-6-phosphate -> H2O + Acetylphosphate + D-Erythrose4-phosphate  (cytosol)
   Genes: KSED_RS01355